filtered-Reactions.tbl (DriesClose/Validation-PaRMMoSaHN): homocysteine and cysteine interconversion
Organism: an organism or community that the file does not name
20 reactions and 3 genes.

reaction | equation | compartment | EC | gene rule | PMID
rxn01735_c0: L-Cystine L-Cysteine-lyase (deaminating) | H2O + L-Cystine <-> Pyruvate + NH3 + Thiocysteine | cytosol | 4.4.1.1, 4.2.1.15 | MAHDIM_00730 or MAHDIM_04655 or MAHDIM_11165 | -
rxn03263_c0: Selenomethionine methanethiol-lyase (deaminating) | H2O + Selenomethionine <-> NH3 + 2-Oxobutyrate + Methaneselenol | cytosol | 4.4.1.1, 4.2.1.15 | MAHDIM_00730 or MAHDIM_04655 or MAHDIM_11165 | -
rxn03374_c0: Selenocystathionine Lysteine-lyase (deaminating) | H2O + Selenocystathionine <-> NH3 + 2-Oxobutyrate + Selenocysteine | cytosol | 4.4.1.1, 4.2.1.15 | MAHDIM_00730 or MAHDIM_04655 or MAHDIM_11165 | -
rxn03382_c0: O-Acetylhomoserine succinate-lyase (adding cysteine) | Selenocysteine + O-Acetylhomoserine <-> H+ + Acetate + Selenocystathionine | cytosol | 2.5.1.48 | MAHDIM_00730 or MAHDIM_04655 or MAHDIM_11165 | -
rxn02302_c0: O-Acetyl-L-homoserine succinate-lyase (adding cysteine) | O-Acetyl-L-homoserine + L-Cysteine <-> H+ + Acetate + Cystathionine | cytosol | 2.5.1.48 | MAHDIM_00730 or MAHDIM_04655 or MAHDIM_11165 | -
rxn00742_c0: L-cystathionine cysteine-lyase (deaminating; 2-oxobutanoate-forming) | H2O + Cystathionine -> NH3 + 2-Oxobutyrate + L-Cysteine | cytosol | 4.4.1.1, 4.2.1.15 | MAHDIM_00730 or MAHDIM_04655 or MAHDIM_11165 | -
rxn00566_c0: L-Cysteine hydrogen-sulfide-lyase (deaminating; pyruvate-forming) | H2O + L-Cysteine -> H+ + Pyruvate + NH3 + H2S | cytosol | 4.4.1.1, 4.2.1.15 | MAHDIM_00730 or MAHDIM_04655 or MAHDIM_11165 | -
rxn05957_c0: O4-succinyl-L-homoserine:hydrogen sulfide S-(3-amino-3-carboxypropyl)transferase | H2S + O-Succinyl-L-homoserine <-> Homocysteine + Succinate | cytosol | 2.5.1.48 | MAHDIM_00730 or MAHDIM_04655 or MAHDIM_11165 | -
rxn01816_c0: O-Succinyl-L-homoserine succinate-lyase (adding cysteine) | H+ + Cystathionine + Succinate <-> L-Cysteine + O-Succinyl-L-homoserine | cytosol | 2.5.1.48 | MAHDIM_00730 or MAHDIM_04655 or MAHDIM_11165 | -
rxn15395_c0: O-Succinyl-L-homoserine succinate-lyase (adding cysteine) | L-Cysteine + O-Succinyl-L-homoserine <-> H+ + Succinate + (2R)-2-azaniumyl-4-{[(2R)-2-azaniumyl-2-carboxylatoethyl]sulfanyl}butanoate | cytosol | 2.5.1.48 | MAHDIM_00730 or MAHDIM_04655 or MAHDIM_11165 | -
rxn03383_c0: O4-succinyl-L-homoserine:L-selenocysteine Se-(3-amino-3-carboxypropyl)transferase | Selenocysteine + O-Succinylhomoserine <-> H+ + Succinate + Selenocystathionine | cytosol | 2.5.1.48 | MAHDIM_00730 or MAHDIM_04655 or MAHDIM_11165 | -
rxn03379_c0: Selenocystathionine L-homocysteine-lyase (deaminating) | H2O + Selenocystathionine -> Pyruvate + NH3 + Selenohomocysteine | cytosol | 4.4.1.13, 4.4.1.6, 4.4.1.8 | MAHDIM_00730 or MAHDIM_04655 | -
rxn06820_c0: O-phosphorylhomoserine:selenocysteine Se-(3-amino-3-carboxypropyl)transferase | Selenocysteine + O-Phosphorylhomoserine <-> Phosphate + H+ + Selenocystathionine | cytosol | 2.5.1.48 | MAHDIM_00730 or MAHDIM_04655 or MAHDIM_11165 | -
rxn15166_c0: L-cystathionine L-homocysteine-lyase (deaminating; pyruvate-forming) | H2O + (2R)-2-azaniumyl-4-{[(2R)-2-azaniumyl-2-carboxylatoethyl]sulfanyl}butanoate -> Pyruvate + NH3 + Homocysteine | cytosol | 4.4.1.13, 4.4.1.6, 4.4.1.8 | MAHDIM_00730 or MAHDIM_04655 | -
rxn09948_c0: O-succinylhomoserine lyase (methanethiol) | MTTL + O-Succinyl-L-homoserine -> H+ + L-Methionine + Succinate | cytosol | 2.5.1.48 | MAHDIM_00730 or MAHDIM_04655 or MAHDIM_11165 | -
rxn00950_c0: Cystathionine L-homocysteine-lyase (deaminating) | H2O + Cystathionine -> Pyruvate + NH3 + Homocysteine | cytosol | 4.4.1.13, 4.4.1.6, 4.4.1.8 | MAHDIM_00730 or MAHDIM_04655 | -
rxn15500_c0: O-phosphorylhomoserine:selenocysteine Se-(3-amino-3-carboxypropyl)transferase | O-Phospho-L-homoserine + Selenocysteine -> Phosphate + Selenocystathionine | cytosol | 2.5.1.48 | MAHDIM_00730 or MAHDIM_04655 or MAHDIM_11165 | -
rxn06282_c0: S-Alkyl-L-cysteine alkylthiol-lyase (deaminating) | H2O + H+ + S-Alkyl-L-cysteine -> Pyruvate + NH3 + Alkyl thiol | cytosol | 4.4.1.13, 4.4.1.6, 4.4.1.8 | MAHDIM_00730 or MAHDIM_04655 | -
rxn06404_c0: RS-CH2-CH(NH3+)COO- thiol-lyase (deaminating) | H2O + H+ + S-Aryl-L-cysteine -> Pyruvate + NH3 + RSH | cytosol | 4.4.1.13, 4.4.1.6, 4.4.1.8 | MAHDIM_00730 or MAHDIM_04655 | -
rxn14167_c0: 2-Aminobut-2-enoate aminohydrolase (spontaneous) | H2O + 2-Aminobut-2-enoate -> NH3 + 2-Oxobutyrate | cytosol | 4.4.1.1, 4.2.1.15 | MAHDIM_00730 or MAHDIM_04655 or MAHDIM_11165 | -

Genes: MAHDIM_00730, MAHDIM_04655, MAHDIM_11165